Purine and Pyrimidine Biosynthesis in Escherichia coli str. K-12 substr. MG1655
Subsystem of eciML1515-isozyme (HanhanXioyoge/ECOMAP), a genome-scale metabolic model of Escherichia coli str. K-12 substr. MG1655. It holds 38 reactions and 23 genes.
The model file names no subsystems; reactions are grouped by the subsystem or pathway that their identifiers have in BiGG, VMH, KEGG or MetaCyc, so a group may be only a fragment of its pathway.

reaction | equation | compartment | EC | gene rule | PMID
CTPS2: CTP synthase (glutamine) | ATP + L-Glutamine + H2O + UTP + 5.6306 prot_pool => ADP + CTP + L-Glutamate + 2 H+ + Phosphate | cytosol | 6.3.4.2 | pyrG [b2780] | -
PNSPA: Purine Nucleoside Phorphoramidase | GMP-N-?-(N-?-acetyl lysine methyl ester) 5'-phosphoramidate + H2O + 3.28398 prot_pool => GMP + N-?-acetyl lysine methyl ester | cytosol | - | hinT [b1103] | -
GMPR: GMP reductase | GMP + 2 H+ + NADPH + 37.0873 prot_pool => IMP + NADP+ + Ammonium | cytosol | 1.7.1.7 | guaC [b0104] | -
ADSS: Adenylosuccinate synthase | L-Aspartate + GTP + IMP + 4.47326 prot_pool => N6-(1,2-Dicarboxyethyl)-AMP + GDP + 2 H+ + Phosphate | cytosol | 6.3.4.4 | purA [b4177] | -
ADSL1r: Adenylsuccinate lyase | N6-(1,2-Dicarboxyethyl)-AMP + 0.260792 prot_pool => AMP + Fumarate | cytosol | 4.3.2.2 | purB [b1131] | -
ADSL1r_REV: Adenylsuccinate lyase (reversible) | AMP + Fumarate + 4.93707 prot_pool => N6-(1,2-Dicarboxyethyl)-AMP | cytosol | 4.3.2.2 | purB [b1131] | -
ADSL2r_REV: Adenylosuccinate lyase (reversible) | 5-Amino-1-(5-Phospho-D-ribosyl)imidazole-4-carboxamide + Fumarate + 4.93707 prot_pool => (S)-2-[5-Amino-1-(5-phospho-D-ribosyl)imidazole-4-carboxamido]succinate | cytosol | 4.3.2.2 | purB [b1131] | -
ADSL2r: Adenylosuccinate lyase | (S)-2-[5-Amino-1-(5-phospho-D-ribosyl)imidazole-4-carboxamido]succinate + 0.260792 prot_pool => 5-Amino-1-(5-Phospho-D-ribosyl)imidazole-4-carboxamide + Fumarate | cytosol | 4.3.2.2 | purB [b1131] | -
AICART: Phosphoribosylaminoimidazolecarboxamide formyltransferase | 10-Formyltetrahydrofolate + 5-Amino-1-(5-Phospho-D-ribosyl)imidazole-4-carboxamide + 12.2341 prot_pool => 5-Formamido-1-(5-phospho-D-ribosyl)imidazole-4-carboxamide + 5,6,7,8-Tetrahydrofolate | cytosol | 2.1.2.3 | purH [b4006] | -
AICART_REV: Phosphoribosylaminoimidazolecarboxamide formyltransferase (reversible) | 5-Formamido-1-(5-phospho-D-ribosyl)imidazole-4-carboxamide + 5,6,7,8-Tetrahydrofolate + 4.38698 prot_pool => 10-Formyltetrahydrofolate + 5-Amino-1-(5-Phospho-D-ribosyl)imidazole-4-carboxamide | cytosol | 2.1.2.3 | purH [b4006] | -
GARFT: Phosphoribosylglycinamide formyltransferase | 10-Formyltetrahydrofolate + N1-(5-Phospho-D-ribosyl)glycinamide + 0.161375 prot_pool => N2-Formyl-N1-(5-phospho-D-ribosyl)glycinamide + H+ + 5,6,7,8-Tetrahydrofolate | cytosol | 2.1.2.2 | purN [b2500] | -
GARFT_REV: Phosphoribosylglycinamide formyltransferase (reversible) | N2-Formyl-N1-(5-phospho-D-ribosyl)glycinamide + H+ + 5,6,7,8-Tetrahydrofolate + 0.161375 prot_pool => 10-Formyltetrahydrofolate + N1-(5-Phospho-D-ribosyl)glycinamide | cytosol | 2.1.2.2 | purN [b2500] | -
GART: GAR transformylase-T | ATP + Formate + N1-(5-Phospho-D-ribosyl)glycinamide + 0.680941 prot_pool => ADP + N2-Formyl-N1-(5-phospho-D-ribosyl)glycinamide + H+ + Phosphate | cytosol | 2.1.2.- | purT [b1849] | -
PRFGS: Phosphoribosylformylglycinamidine synthase | ATP + N2-Formyl-N1-(5-phospho-D-ribosyl)glycinamide + L-Glutamine + H2O + 785.572 prot_pool => ADP + 2-(Formamido)-N1-(5-phospho-D-ribosyl)acetamidine + L-Glutamate + H+ + Phosphate | cytosol | 6.3.5.3 | purL [b2557] | -
PRAIS: Phosphoribosylaminoimidazole synthase | ATP + 2-(Formamido)-N1-(5-phospho-D-ribosyl)acetamidine + 2.55723 prot_pool => ADP + 5-amino-1-(5-phospho-D-ribosyl)imidazole + 2 H+ + Phosphate | cytosol | 6.3.3.1 | purM [b2499] | -
AIRC2: Phosphoribosylaminoimidazole carboxylase | 5-amino-1-(5-phospho-D-ribosyl)imidazole + ATP + Bicarbonate + 1.85786 prot_pool => 5-phosphoribosyl-5-carboxyaminoimidazole + ADP + H+ + Phosphate | cytosol | 6.3.4.18 | purK [b0522] | -
AIRC3_REV: Phosphoribosylaminoimidazole carboxylase (mutase rxn) (reversible) | 5-phosphoribosyl-5-carboxyaminoimidazole + 0.316595 prot_pool => 5-amino-1-(5-phospho-D-ribosyl)imidazole-4-carboxylate | cytosol | 5.4.99.18 | purE [b0523] | -
AIRC3: Phosphoribosylaminoimidazole carboxylase (mutase rxn) | 5-amino-1-(5-phospho-D-ribosyl)imidazole-4-carboxylate + 0.317615 prot_pool => 5-phosphoribosyl-5-carboxyaminoimidazole | cytosol | 5.4.99.18 | purE [b0523] | -
PRASCSi: Phosphoribosylaminoimidazolesuccinocarboxamide synthase | 5-amino-1-(5-phospho-D-ribosyl)imidazole-4-carboxylate + L-Aspartate + ATP + 0.0968563 prot_pool => (S)-2-[5-Amino-1-(5-phospho-D-ribosyl)imidazole-4-carboxamido]succinate + ADP + H+ + Phosphate | cytosol | 6.3.2.6 | purC [b2476] | -
PRAGSr_REV: Phosphoribosylglycinamide synthase (reversible) | ADP + N1-(5-Phospho-D-ribosyl)glycinamide + H+ + Phosphate + 0.822413 prot_pool => ATP + Glycine + 5-Phospho-beta-D-ribosylamine | cytosol | 6.3.4.13 | purD [b4005] | -
PRAGSr: Phosphoribosylglycinamide synthase | ATP + Glycine + 5-Phospho-beta-D-ribosylamine + 0.822413 prot_pool => ADP + N1-(5-Phospho-D-ribosyl)glycinamide + H+ + Phosphate | cytosol | 6.3.4.13 | purD [b4005] | -
IMPC_REV: IMP cyclohydrolase (reversible) | 5-Formamido-1-(5-phospho-D-ribosyl)imidazole-4-carboxamide + 1.85171 prot_pool => H2O + IMP | cytosol | 2.1.2.3, 3.5.4.10 | purH [b4006] | -
IMPC: IMP cyclohydrolase | H2O + IMP + 1.85171 prot_pool => 5-Formamido-1-(5-phospho-D-ribosyl)imidazole-4-carboxamide | cytosol | 2.1.2.3, 3.5.4.10 | purH [b4006] | -
IMPD: IMP dehydrogenase | H2O + IMP + NAD+ + 1.11158 prot_pool => H+ + NADH + Xanthosine 5'-phosphate | cytosol | 1.1.1.205 | guaB [b2508] | -
GMPS: GMP synthase | ATP + Ammonium + Xanthosine 5'-phosphate + 6.81997 prot_pool => AMP + GMP + 2 H+ + Diphosphate | cytosol | 6.3.5.2 | guaA [b2507] | -
GMPS2: GMP synthase | ATP + L-Glutamine + H2O + Xanthosine 5'-phosphate + 1.18976 prot_pool => AMP + L-Glutamate + GMP + 2 H+ + Diphosphate | cytosol | 6.3.5.2 | guaA [b2507] | -
DHORDfum: Fumarate dependent DHORD | (S)-Dihydroorotate + Fumarate => Orotate + Succinate | cytosol | 1.3.98.1 | - | -
ORPT_REV: Orotate phosphoribosyltransferase (reversible) | Orotate + 5-Phospho-alpha-D-ribose 1-diphosphate + 0.606147 prot_pool => Orotidine 5'-phosphate + Diphosphate | cytosol | 2.4.2.10 | pyrE [b3642] | -
OMPDC: Orotidine-5'-phosphate decarboxylase | H+ + Orotidine 5'-phosphate + 0.174272 prot_pool => CO2 + UMP | cytosol | 4.1.1.23 | pyrF [b1281] | -
ORPT: Orotate phosphoribosyltransferase | Orotidine 5'-phosphate + Diphosphate + 2.51784 prot_pool => Orotate + 5-Phospho-alpha-D-ribose 1-diphosphate | cytosol | 2.4.2.10 | pyrE [b3642] | -
GLUPRT: Glutamine phosphoribosyldiphosphate amidotransferase | L-Glutamine + H2O + 5-Phospho-alpha-D-ribose 1-diphosphate + 0.244359 prot_pool => L-Glutamate + Diphosphate + 5-Phospho-beta-D-ribosylamine | cytosol | 2.4.2.14 | purF [b2312] | -
PSURIK: Pseudouridine kinase | ATP + Pseudouridine + 0.00100063 prot_pool => ADP + H+ + Pseudouridine 5 phosphate | cytosol | - | psuK [b2166] | -
YUMPS_REV: YUMP synthetase (reversible) | H2O + Pseudouridine 5 phosphate + 1097.44 prot_pool => Alpha-D-Ribose 5-phosphate + Uracil | cytosol | - | psuG [b2165] | -
YUMPS: YUMP synthetase | Alpha-D-Ribose 5-phosphate + Uracil + 1097.44 prot_pool => H2O + Pseudouridine 5 phosphate | cytosol | - | psuG [b2165] | -
DHORD2: Dihydoorotic acid dehydrogenase (quinone8) | (S)-Dihydroorotate + Ubiquinone-8 + 0.118782 prot_pool => Orotate + Ubiquinol-8 | cytosol | - | pyrD [b0945] | -
DHORD5: Dihydroorotic acid (menaquinone-8) | (S)-Dihydroorotate + Menaquinone 8 + 0.118782 prot_pool => Menaquinol 8 + Orotate | cytosol | - | pyrD [b0945] | -
DHORTS: Dihydroorotase | (S)-Dihydroorotate + H2O + 1.25811 prot_pool => N-Carbamoyl-L-aspartate + H+ | cytosol | 3.5.2.3 | pyrC [b1062] | -
DHORTS_REV: Dihydroorotase (reversible) | N-Carbamoyl-L-aspartate + H+ + 0.225684 prot_pool => (S)-Dihydroorotate + H2O | cytosol | 3.5.2.3 | pyrC [b1062] | -